Pathway: Nucleotide metabolism - Candidatus Endolissoclinum faulkneri L2
KEGG pathway thal01232
Organism: Candidatus Endolissoclinum faulkneri L2 (Prokaryotes > Bacteria > Alphaproteobacteria > Endolissoclinum)
Genes are placed on KEGG's reference pathway by orthology. The organism may not use every step.
Class: Pathway map

[Guanine ribonucleotide biosynthesis, IMP => GDP,GTP (module M00050, complete in this genome)]
(1) IMP => Xanthosine 5'-phosphate. IMP + NAD+ + H2O <=> Xanthosine 5'-phosphate + NADH + H+ (R01130, EC 1.1.1.205). Catalysed by IMP dehydrogenase: guaB (A1OE_1377).
(2) Xanthosine 5'-phosphate => GMP. ATP + Xanthosine 5'-phosphate + Ammonia <=> AMP + Diphosphate + GMP (R01230, EC 6.3.5.2). Catalysed by GMP synthase (glutamine-hydrolysing): guaA (A1OE_1044). Alternatively: ATP + Xanthosine 5'-phosphate + L-Glutamine + H2O <=> AMP + Diphosphate + GMP + L-Glutamate (R01231, EC 6.3.5.2). Catalysed by GMP synthase (glutamine-hydrolysing): guaA.
(3) GMP <=> GDP. ATP + GMP <=> ADP + GDP (R00332, EC 2.7.4.8). Catalysed by guanylate kinase: gmk (A1OE_694).
(4) GDP <=> GTP. ATP + GDP <=> ADP + GTP (R00330, EC 2.7.4.6). Catalysed by nucleoside-diphosphate kinase: A1OE_1419.

[Pyrimidine ribonucleotide biosynthesis, UMP => UDP/UTP,CDP/CTP (module M00052, complete in this genome)]
(1) UMP <=> UDP. ATP + UMP <=> ADP + UDP (R00158, EC 2.7.4.22). Catalysed by uridylate kinase: pyrH (A1OE_813).
(2) UDP <=> UTP. ATP + UDP <=> ADP + UTP (R00156, EC 2.7.4.6). Catalysed by nucleoside-diphosphate kinase: A1OE_1419.
(3) UTP => CTP. ATP + UTP + Ammonia <=> ADP + Orthophosphate + CTP (R00571, EC 6.3.4.2). Catalysed by CTP synthase: pyrG (A1OE_631). Alternatively: ATP + UTP + L-Glutamine + H2O <=> ADP + Orthophosphate + CTP + L-Glutamate (R00573, EC 6.3.4.2). Catalysed by CTP synthase: pyrG.
(4) CTP <=> CDP. ATP + CDP <=> ADP + CTP (R00570, EC 2.7.4.6). Catalysed by nucleoside-diphosphate kinase: A1OE_1419.

[Adenine ribonucleotide biosynthesis, IMP => ADP,ATP (module M00049, complete in this genome)]
(1) IMP => N6-(1,2-Dicarboxyethyl)-AMP. GTP + IMP + L-Aspartate <=> GDP + Orthophosphate + N6-(1,2-Dicarboxyethyl)-AMP (R01135, EC 6.3.4.4). Catalysed by adenylosuccinate synthase: purA (A1OE_146).
(2) N6-(1,2-Dicarboxyethyl)-AMP => AMP. N6-(1,2-Dicarboxyethyl)-AMP <=> Fumarate + AMP (R01083, EC 4.3.2.2). Catalysed by adenylosuccinate lyase: purB (A1OE_1272).
(3) AMP <=> ADP. ATP + AMP <=> 2 ADP (R00127, EC 2.7.4.3). Catalysed by adenylate kinase: adk2 (A1OE_215).
(4) ADP <=> ATP. ATP + NDP <=> ADP + Nucleoside triphosphate (R00331, EC 2.7.4.6). Catalysed by nucleoside-diphosphate kinase: A1OE_1419.

[Deoxyribonucleotide biosynthesis, ADP/GDP/CDP/UDP => dATP/dGTP/dCTP/dUTP (module M00053, partly present)]
(1) ADP => dADP. dADP + Thioredoxin disulfide + H2O <=> Thioredoxin + ADP (R02017, EC 1.17.4.1). Catalysed by ribonucleoside-diphosphate reductase alpha chain: A1OE_1136.
(2) dADP <=> dATP. ATP + dADP <=> ADP + dATP (R01137, EC 2.7.4.6). Catalysed by nucleoside-diphosphate kinase: A1OE_1419.
(3) New starting compound: GDP => dGDP. dGDP + Thioredoxin disulfide + H2O <=> GDP + Thioredoxin (R02019, EC 1.17.4.1). Catalysed by ribonucleoside-diphosphate reductase alpha chain: A1OE_1136.
(4) dGDP <=> dGTP. ATP + dGDP <=> ADP + dGTP (R01857, EC 2.7.4.6). Catalysed by nucleoside-diphosphate kinase: A1OE_1419.
(5) New starting compound: CDP => dCDP. dCDP + Thioredoxin disulfide + H2O <=> Thioredoxin + CDP (R02024, EC 1.17.4.1). Catalysed by ribonucleoside-diphosphate reductase alpha chain: A1OE_1136.
(6) dCDP <=> dCTP. ATP + dCDP <=> ADP + dCTP (R02326, EC 2.7.4.6). Catalysed by nucleoside-diphosphate kinase: A1OE_1419.
(7) New starting compound: UDP <=> dUDP. dUDP + Thioredoxin disulfide + H2O <=> Thioredoxin + UDP (R02018, EC 1.17.4.1). Catalysed by ribonucleoside-diphosphate reductase alpha chain: A1OE_1136.
(8) dUDP <=> dUTP. ATP + dUDP <=> ADP + dUTP (R02331, EC 2.7.4.6). Catalysed by nucleoside-diphosphate kinase: A1OE_1419.

[Pyrimidine deoxyribonucleotide biosynthesis, UDP => dTTP (module M00938, partly present)]
(1) UDP <=> dUDP. Reaction R02018 (A1OE_1136), as in step 7 of module M00053.
(2) dUDP <=> dUTP. Reaction R02331 (A1OE_1419), as in step 8 of module M00053.
(3) dUTP => dUMP. dUTP + H2O <=> dUMP + Diphosphate (R02100, EC 3.6.1.23). Catalysed by dUTP diphosphatase: dut (A1OE_961).
(4) dUMP => dTMP. Reaction R02101 or R06613. No gene is listed for this step.
(5) dTMP => dTDP. ATP + dTMP <=> ADP + dTDP (R02094, EC 2.7.4.9). Catalysed by dTMP kinase: tmk (A1OE_1332).
(6) dTDP <=> dTTP. ATP + dTDP <=> ADP + dTTP (R02093, EC 2.7.4.6). Catalysed by nucleoside-diphosphate kinase: A1OE_1419.

[Further reactions]
dGMP <=> dGDP. ATP + dGMP <=> ADP + dGDP (R02090, EC 2.7.4.8). Catalysed by guanylate kinase: gmk.
CMP <=> CDP. ATP + CMP <=> ADP + CDP (R00512, EC 2.7.4.25). Catalysed by CMP/dCMP kinase: cmk (A1OE_1428).
dUMP => dUDP. ATP + dUMP <=> ADP + dUDP (R02098, EC 2.7.4.9). Catalysed by dTMP kinase: tmk.
dCMP <=> dCDP. ATP + dCMP <=> ADP + dCDP (R01665, EC 2.7.4.25). Catalysed by CMP/dCMP kinase: cmk.
dCTP => dUTP. dCTP + H2O <=> dUTP + Ammonia (R02325, EC 3.5.4.13). Catalysed by dCTP deaminase: dcd (A1OE_44).
dTTP => dTMP. dTTP + H2O <=> dTMP + Diphosphate (R11323, EC 3.6.1.-). Catalysed by nucleoside triphosphate pyrophosphatase: A1OE_2, A1OE_315.
UTP => UMP. UTP + H2O <=> UMP + Diphosphate (R00662, EC 3.6.1.-). Catalysed by nucleoside triphosphate pyrophosphatase: A1OE_2, A1OE_315.
CTP => CMP. CTP + H2O <=> CMP + Diphosphate (R00515, EC 3.6.1.-). Catalysed by nucleoside triphosphate pyrophosphatase: A1OE_2, A1OE_315.
XTP => Xanthosine 5'-phosphate. XTP + H2O <=> Xanthosine 5'-phosphate + Diphosphate (R02720, EC 3.6.1.66). Catalysed by XTP/dITP diphosphohydrolase: rdgB (A1OE_1141).
dIDP <=> dITP. ATP + dIDP <=> ADP + dITP (R03530, EC 2.7.4.6). Catalysed by nucleoside-diphosphate kinase: A1OE_1419.
dITP => 2'-Deoxyinosine 5'-phosphate. dITP + H2O <=> 2'-Deoxyinosine 5'-phosphate + Diphosphate (R03531, EC 3.6.1.66). Catalysed by XTP/dITP diphosphohydrolase: rdgB.
IDP <=> ITP. ATP + IDP <=> ADP + ITP (R00722, EC 2.7.4.6). Catalysed by nucleoside-diphosphate kinase: A1OE_1419.
dAMP <=> dADP. ATP + dAMP <=> ADP + dADP (R01547, EC 2.7.4.3). Catalysed by adenylate kinase: adk2.

[Modules complete in this genome]
Adenine ribonucleotide biosynthesis, IMP => ADP,ATP (M00049)
Guanine ribonucleotide biosynthesis, IMP => GDP,GTP (M00050)
Pyrimidine ribonucleotide biosynthesis, UMP => UDP/UTP,CDP/CTP (M00052)
